Thiomicrospira denitrificans ATCC 33889 (ModelSEED/ProjectNotebooks): Streptomycin biosynthesis
Organism: Sulfurimonas denitrificans DSM 1251
5 reactions and 3 genes.
The model file names no subsystems; reactions are grouped by the subsystem or pathway that their identifiers have in BiGG, VMH, KEGG or MetaCyc, so a group may be only a fragment of its pathway.

1. dTTP:alpha-D-glucose-1-phosphate thymidylyltransferase (rxn01675), EC 2.7.7.24
   TTP + Glucose-1-phosphate ⇌ PPi + dTDPglucose  (cytosol)
   Genes: GAP

2. dTDPglucose 4,6-hydro-lyase (rxn01997), EC 4.2.1.46
   dTDPglucose → H2O + dTDP-4-oxo-6-deoxy-D-glucose  (cytosol)
   Genes: INITIAL

3. dTDP-4-dehydro-6-deoxy-D-glucose 3,5-epimerase (rxn02000), EC 5.1.3.13
   dTDP-4-oxo-6-deoxy-D-glucose ⇌ dTDP-4-oxo-L-rhamnose  (cytosol)
   Genes: INITIAL

4. dTDP-6-deoxy-L-mannose:NADP+ 4-oxidoreductase (rxn02003), EC 1.1.1.133
   dTDP-rhamnose + NADP ⇌ dTDP-4-oxo-L-rhamnose + H+ + NADPH  (cytosol)
   Genes: INITIAL

5. 1D-myo-Inositol 3-phosphate phosphahydrolase (rxn00883), EC 3.1.3.25
   Inositol 3-phosphate + H2O → H+ + L-Inositol + Phosphate  (cytosol)
   Genes: peg_2007